Pathway: Histidine metabolism - Corynebacterium pseudotuberculosis CIP 52.97
KEGG pathway coi00340
Organism: Corynebacterium pseudotuberculosis CIP 52.97 (Prokaryotes > Bacteria > Actinomycetota > Corynebacterium)
Genes are placed on KEGG's reference pathway by orthology. The organism may not use every step.
Class: Metabolism > Amino acid metabolism

## Histidine biosynthesis, PRPP => histidine (module M00026, complete in this genome)
(1) 5-Phospho-alpha-D-ribose 1-diphosphate <=> 1-(5-Phospho-D-ribosyl)-ATP. 1-(5-Phospho-D-ribosyl)-ATP + Diphosphate <=> ATP + 5-Phospho-alpha-D-ribose 1-diphosphate (R01071, EC 2.4.2.17). Catalysed by ATP phosphoribosyltransferase: CPCIP5297_05440.
(2) 1-(5-Phospho-D-ribosyl)-ATP => Phosphoribosyl-AMP. 1-(5-Phospho-D-ribosyl)-ATP + H2O <=> Phosphoribosyl-AMP + Diphosphate (R04035, EC 3.6.1.31). Catalysed by phosphoribosyl-ATP pyrophosphohydrolase: CPCIP5297_05445.
(3) Phosphoribosyl-AMP => 5-(5-Phospho-D-ribosylaminoformimino)-1-(5-phosphoribosyl)-imidazole-4-carboxamide. Phosphoribosyl-AMP + H2O <=> 5-(5-Phospho-D-ribosylaminoformimino)-1-(5-phosphoribosyl)-imidazole-4-carboxamide (R04037, EC 3.5.4.19). Catalysed by phosphoribosyl-AMP cyclohydrolase: hisI (CPCIP5297_07005).
(4) 5-(5-Phospho-D-ribosylaminoformimino)-1-(5-phosphoribosyl)-imidazole-4-carboxamide <=> N-(5'-Phospho-D-1'-ribulosylformimino)-5-amino-1-(5''-phospho-D-ribosyl)-4-imidazolecarboxamide (R04640, EC 5.3.1.16). Catalysed by phosphoribosyl isomerase A: priA (CPCIP5297_07020).
(5) N-(5'-Phospho-D-1'-ribulosylformimino)-5-amino-1-(5''-phospho-D-ribosyl)-4-imidazolecarboxamide => D-erythro-1-(Imidazol-4-yl)glycerol 3-phosphate. N-(5'-Phospho-D-1'-ribulosylformimino)-5-amino-1-(5''-phospho-D-ribosyl)-4-imidazolecarboxamide + L-Glutamine <=> D-erythro-1-(Imidazol-4-yl)glycerol 3-phosphate + 1-(5'-Phosphoribosyl)-5-amino-4-imidazolecarboxamide + L-Glutamate (R04558, EC 4.3.2.10). Catalysed by imidazole glycerol-phosphate synthase subunit HisF: hisF (CPCIP5297_07010); imidazole glycerol-phosphate synthase subunit HisH: hisH (CPCIP5297_07025).
(6) D-erythro-1-(Imidazol-4-yl)glycerol 3-phosphate => 3-(Imidazol-4-yl)-2-oxopropyl phosphate. D-erythro-1-(Imidazol-4-yl)glycerol 3-phosphate <=> 3-(Imidazol-4-yl)-2-oxopropyl phosphate + H2O (R03457, EC 4.2.1.19). Catalysed by imidazoleglycerol-phosphate dehydratase: hisB (CPCIP5297_07040).
(7) 3-(Imidazol-4-yl)-2-oxopropyl phosphate <=> L-Histidinol phosphate. L-Histidinol phosphate + 2-Oxoglutarate <=> 3-(Imidazol-4-yl)-2-oxopropyl phosphate + L-Glutamate (R03243, EC 2.6.1.9). Catalysed by histidinol-phosphate aminotransferase: hisC (CPCIP5297_00705), CPCIP5297_07045, CPCIP5297_07630.
(8) L-Histidinol phosphate => L-Histidinol. L-Histidinol phosphate + H2O <=> L-Histidinol + Orthophosphate (R03013, EC 3.1.3.15). Catalysed by histidinol-phosphatase: hisN (CPCIP5297_03010).
(9) L-Histidinol => L-Histidinal. L-Histidinol + NAD+ <=> L-Histidinal + NADH + H+ (R03012, EC 1.1.1.23). Catalysed by histidinol dehydrogenase: hisD (CPCIP5297_07050).
(10) L-Histidinal => L-Histidine. L-Histidinal + H2O + NAD+ <=> L-Histidine + NADH + H+ (R01163, EC 1.1.1.23). Catalysed by histidinol dehydrogenase: hisD.

## Modules complete in this genome
- Histidine biosynthesis, PRPP => histidine (M00026)
